A KEGG organism pathway
Organism: Enterococcus faecalis Symbioflor 1 (Prokaryotes > Bacteria > Bacilli > Enterococcus)
Genes are placed on KEGG's reference pathway by orthology. The organism may not use every step.

## Reaction sequence 1
1) Acetyl-[acyl-carrier protein] + Malonyl-[acyl-carrier protein] => Acetoacetyl-[acp]. Acetyl-[acyl-carrier protein] + Malonyl-[acyl-carrier protein] <=> Acetoacetyl-[acp] + CO2 + Acyl-carrier protein (R04355, EC 2.3.1.179). Catalysed by 3-oxoacyl-[acyl-carrier-protein] synthase II: fabF-1 (EFS1_0223), fabF-2 (EFS1_2289).
2) Acetoacetyl-[acp] <=> (3R)-3-Hydroxybutanoyl-[acyl-carrier protein]. (3R)-3-Hydroxybutanoyl-[acyl-carrier protein] + NADP+ <=> Acetoacetyl-[acp] + NADPH + H+ (R04533, EC 1.1.1.100). Catalysed by 3-oxoacyl-[acyl-carrier protein] reductase: EFS1_1423, fabG-1 (EFS1_1583), fabG-2 (EFS1_2290).
3) (3R)-3-Hydroxybutanoyl-[acyl-carrier protein] <=> But-2-enoyl-[acyl-carrier protein]. (3R)-3-Hydroxybutanoyl-[acyl-carrier protein] <=> But-2-enoyl-[acyl-carrier protein] + H2O (R04428, EC 4.2.1.59). Catalysed by 3-hydroxyacyl-[acyl-carrier-protein] dehydratase: fabZ-2 (EFS1_0224), fabZ-1 (EFS1_2287).
4) But-2-enoyl-[acyl-carrier protein] <=> Butyryl-[acp]. Butyryl-[acp] + NAD+ <=> But-2-enoyl-[acyl-carrier protein] + NADH + H+ (R04429, EC 1.3.1.9). Catalysed by enoyl-[acyl-carrier protein] reductase I: fabI (EFS1_0222); enoyl-[acyl-carrier protein] reductase II: fabK (EFS1_2292). Alternatively: Butyryl-[acp] + NADP+ <=> But-2-enoyl-[acyl-carrier protein] + NADPH + H+ (R04430, EC 1.3.1.10). Catalysed by enoyl-[acyl-carrier protein] reductase I: fabI.
5) Butyryl-[acp] + Malonyl-[acyl-carrier protein] => 3-Oxohexanoyl-[acp]. Butyryl-[acp] + Malonyl-[acyl-carrier protein] <=> 3-Oxohexanoyl-[acp] + CO2 + Acyl-carrier protein (R04952, EC 2.3.1.179). Catalysed by 3-oxoacyl-[acyl-carrier-protein] synthase II: fabF-1, fabF-2.
6) 3-Oxohexanoyl-[acp] <=> (3R)-3-Hydroxyhexanoyl-[acyl-carrier protein]. (3R)-3-Hydroxyhexanoyl-[acyl-carrier protein] + NADP+ <=> 3-Oxohexanoyl-[acp] + NADPH + H+ (R04953, EC 1.1.1.100). Catalysed by 3-oxoacyl-[acyl-carrier protein] reductase: EFS1_1423, fabG-1, fabG-2.
7) (3R)-3-Hydroxyhexanoyl-[acyl-carrier protein] <=> trans-Hex-2-enoyl-[acp]. (3R)-3-Hydroxyhexanoyl-[acyl-carrier protein] <=> trans-Hex-2-enoyl-[acp] + H2O (R04954, EC 4.2.1.59). Catalysed by 3-hydroxyacyl-[acyl-carrier-protein] dehydratase: fabZ-2, fabZ-1.
8) trans-Hex-2-enoyl-[acp] <=> Hexanoyl-[acp]. Hexanoyl-[acp] + NAD+ <=> trans-Hex-2-enoyl-[acp] + NADH + H+ (R04955, EC 1.3.1.9). Catalysed by enoyl-[acyl-carrier protein] reductase I: fabI; enoyl-[acyl-carrier protein] reductase II: fabK. Alternatively: Hexanoyl-[acp] + NADP+ <=> trans-Hex-2-enoyl-[acp] + NADPH + H+ (R04956, EC 1.3.1.10). Catalysed by enoyl-[acyl-carrier protein] reductase I: fabI.
9) Hexanoyl-[acp] + Malonyl-[acyl-carrier protein] => 3-Oxooctanoyl-[acp]. Hexanoyl-[acp] + Malonyl-[acyl-carrier protein] <=> 3-Oxooctanoyl-[acp] + CO2 + Acyl-carrier protein (R04957, EC 2.3.1.179). Catalysed by 3-oxoacyl-[acyl-carrier-protein] synthase II: fabF-1, fabF-2.
10) 3-Oxooctanoyl-[acp] <=> (3R)-3-Hydroxyoctanoyl-[acyl-carrier protein]. (3R)-3-Hydroxyoctanoyl-[acyl-carrier protein] + NADP+ <=> 3-Oxooctanoyl-[acp] + NADPH + H+ (R04536, EC 1.1.1.100). Catalysed by 3-oxoacyl-[acyl-carrier protein] reductase: EFS1_1423, fabG-1, fabG-2.
11) (3R)-3-Hydroxyoctanoyl-[acyl-carrier protein] <=> trans-Oct-2-enoyl-[acp]. (3R)-3-Hydroxyoctanoyl-[acyl-carrier protein] <=> trans-Oct-2-enoyl-[acp] + H2O (R04537, EC 4.2.1.59). Catalysed by 3-hydroxyacyl-[acyl-carrier-protein] dehydratase: fabZ-2, fabZ-1.
12) trans-Oct-2-enoyl-[acp] <=> Octanoyl-[acp]. Octanoyl-[acp] + NAD+ <=> trans-Oct-2-enoyl-[acp] + NADH + H+ (R04958, EC 1.3.1.9). Catalysed by enoyl-[acyl-carrier protein] reductase I: fabI; enoyl-[acyl-carrier protein] reductase II: fabK. Alternatively: Octanoyl-[acp] + NADP+ <=> trans-Oct-2-enoyl-[acp] + NADPH + H+ (R04959, EC 1.3.1.10). Catalysed by enoyl-[acyl-carrier protein] reductase I: fabI.
13) Octanoyl-[acp] + Malonyl-[acyl-carrier protein] => 3-Oxodecanoyl-[acp]. Octanoyl-[acp] + Malonyl-[acyl-carrier protein] <=> 3-Oxodecanoyl-[acp] + CO2 + Acyl-carrier protein (R04960, EC 2.3.1.179). Catalysed by 3-oxoacyl-[acyl-carrier-protein] synthase II: fabF-1, fabF-2.
14) 3-Oxodecanoyl-[acp] <=> (3R)-3-Hydroxydecanoyl-[acyl-carrier protein]. (3R)-3-Hydroxydecanoyl-[acyl-carrier protein] + NADP+ <=> 3-Oxodecanoyl-[acp] + NADPH (R04534, EC 1.1.1.100). Catalysed by 3-oxoacyl-[acyl-carrier protein] reductase: EFS1_1423, fabG-1, fabG-2.
15) (3R)-3-Hydroxydecanoyl-[acyl-carrier protein] <=> trans-Dec-2-enoyl-[acp]. (3R)-3-Hydroxydecanoyl-[acyl-carrier protein] <=> trans-Dec-2-enoyl-[acp] + H2O (R04535, EC 4.2.1.59). Catalysed by 3-hydroxyacyl-[acyl-carrier-protein] dehydratase: fabZ-2, fabZ-1.
16) trans-Dec-2-enoyl-[acp] <=> Decanoyl-[acp]. Decanoyl-[acp] + NAD+ <=> trans-Dec-2-enoyl-[acp] + NADH + H+ (R04961, EC 1.3.1.9). Catalysed by enoyl-[acyl-carrier protein] reductase I: fabI; enoyl-[acyl-carrier protein] reductase II: fabK. Alternatively: Decanoyl-[acp] + NADP+ <=> trans-Dec-2-enoyl-[acp] + NADPH + H+ (R04962, EC 1.3.1.10). Catalysed by enoyl-[acyl-carrier protein] reductase I: fabI.
17) Decanoyl-[acp] + Malonyl-[acyl-carrier protein] => 3-Oxododecanoyl-[acp]. Decanoyl-[acp] + Malonyl-[acyl-carrier protein] <=> 3-Oxododecanoyl-[acp] + CO2 + Acyl-carrier protein (R04963, EC 2.3.1.179). Catalysed by 3-oxoacyl-[acyl-carrier-protein] synthase II: fabF-1, fabF-2.
18) 3-Oxododecanoyl-[acp] <=> (3R)-3-Hydroxydodecanoyl-[acyl-carrier protein]. (3R)-3-Hydroxydodecanoyl-[acyl-carrier protein] + NADP+ <=> 3-Oxododecanoyl-[acp] + NADPH + H+ (R04964, EC 1.1.1.100). Catalysed by 3-oxoacyl-[acyl-carrier protein] reductase: EFS1_1423, fabG-1, fabG-2.
19) (3R)-3-Hydroxydodecanoyl-[acyl-carrier protein] <=> trans-Dodec-2-enoyl-[acp]. (3R)-3-Hydroxydodecanoyl-[acyl-carrier protein] <=> trans-Dodec-2-enoyl-[acp] + H2O (R04965, EC 4.2.1.59). Catalysed by 3-hydroxyacyl-[acyl-carrier-protein] dehydratase: fabZ-2, fabZ-1.
20) trans-Dodec-2-enoyl-[acp] <=> Dodecanoyl-[acyl-carrier protein]. Dodecanoyl-[acyl-carrier protein] + NAD+ <=> trans-Dodec-2-enoyl-[acp] + NADH + H+ (R04724, EC 1.3.1.9). Catalysed by enoyl-[acyl-carrier protein] reductase I: fabI; enoyl-[acyl-carrier protein] reductase II: fabK. Alternatively: Dodecanoyl-[acyl-carrier protein] + NADP+ <=> trans-Dodec-2-enoyl-[acp] + NADPH + H+ (R04725, EC 1.3.1.10). Catalysed by enoyl-[acyl-carrier protein] reductase I: fabI.
21) Dodecanoyl-[acyl-carrier protein] + Malonyl-[acyl-carrier protein] => 3-Oxotetradecanoyl-[acp]. Dodecanoyl-[acyl-carrier protein] + Malonyl-[acyl-carrier protein] <=> 3-Oxotetradecanoyl-[acp] + CO2 + Acyl-carrier protein (R04726, EC 2.3.1.179). Catalysed by 3-oxoacyl-[acyl-carrier-protein] synthase II: fabF-1, fabF-2.
22) 3-Oxotetradecanoyl-[acp] <=> (3R)-3-Hydroxytetradecanoyl-[acyl-carrier protein]. (3R)-3-Hydroxytetradecanoyl-[acyl-carrier protein] + NADP+ <=> 3-Oxotetradecanoyl-[acp] + NADPH + H+ (R04566, EC 1.1.1.100). Catalysed by 3-oxoacyl-[acyl-carrier protein] reductase: EFS1_1423, fabG-1, fabG-2.
23) (3R)-3-Hydroxytetradecanoyl-[acyl-carrier protein] <=> trans-Tetradec-2-enoyl-[acp]. (3R)-3-Hydroxytetradecanoyl-[acyl-carrier protein] <=> trans-Tetradec-2-enoyl-[acp] + H2O (R04568, EC 4.2.1.59). Catalysed by 3-hydroxyacyl-[acyl-carrier-protein] dehydratase: fabZ-2, fabZ-1.
24) trans-Tetradec-2-enoyl-[acp] <=> Tetradecanoyl-[acp]. Tetradecanoyl-[acp] + NAD+ <=> trans-Tetradec-2-enoyl-[acp] + NADH + H+ (R04966, EC 1.3.1.9). Catalysed by enoyl-[acyl-carrier protein] reductase I: fabI; enoyl-[acyl-carrier protein] reductase II: fabK. Alternatively: Tetradecanoyl-[acp] + NADP+ <=> trans-Tetradec-2-enoyl-[acp] + NADPH + H+ (R04967, EC 1.3.1.10). Catalysed by enoyl-[acyl-carrier protein] reductase I: fabI.
25) Tetradecanoyl-[acp] + Malonyl-[acyl-carrier protein] => 3-Oxohexadecanoyl-[acp]. Tetradecanoyl-[acp] + Malonyl-[acyl-carrier protein] <=> 3-Oxohexadecanoyl-[acp] + CO2 + Acyl-carrier protein (R04968, EC 2.3.1.179). Catalysed by 3-oxoacyl-[acyl-carrier-protein] synthase II: fabF-1, fabF-2.
26) 3-Oxohexadecanoyl-[acp] <=> (3R)-3-Hydroxypalmitoyl-[acyl-carrier protein]. (3R)-3-Hydroxypalmitoyl-[acyl-carrier protein] + NADP+ <=> 3-Oxohexadecanoyl-[acp] + NADPH + H+ (R04543, EC 1.1.1.100). Catalysed by 3-oxoacyl-[acyl-carrier protein] reductase: EFS1_1423, fabG-1, fabG-2.
27) (3R)-3-Hydroxypalmitoyl-[acyl-carrier protein] <=> trans-Hexadec-2-enoyl-[acp]. (3R)-3-Hydroxypalmitoyl-[acyl-carrier protein] <=> trans-Hexadec-2-enoyl-[acp] + H2O (R04544, EC 4.2.1.59). Catalysed by 3-hydroxyacyl-[acyl-carrier-protein] dehydratase: fabZ-2, fabZ-1.
28) trans-Hexadec-2-enoyl-[acp] <=> Hexadecanoyl-[acp]. Hexadecanoyl-[acp] + NAD+ <=> trans-Hexadec-2-enoyl-[acp] + NADH + H+ (R04969, EC 1.3.1.9). Catalysed by enoyl-[acyl-carrier protein] reductase I: fabI; enoyl-[acyl-carrier protein] reductase II: fabK. Alternatively: Hexadecanoyl-[acp] + NADP+ <=> trans-Hexadec-2-enoyl-[acp] + NADPH + H+ (R04970, EC 1.3.1.10). Catalysed by enoyl-[acyl-carrier protein] reductase I: fabI.

## Reaction sequence 2 (genes listed for only part of it)
1) Acetyl-CoA <=> Malonyl-CoA. ATP + Acetyl-CoA + HCO3- <=> ADP + Orthophosphate + Malonyl-CoA (R00742, EC 6.4.1.2). Catalysed by acetyl-CoA carboxylase, biotin carboxylase subunit: accC (EFS1_2286); acetyl-CoA carboxylase carboxyl transferase subunit alpha: accA (EFS1_2284); acetyl-CoA carboxylase carboxyl transferase subunit beta: accD (EFS1_2285); acetyl-CoA carboxylase biotin carboxyl carrier protein: accB (EFS1_2288).
2) Malonyl-CoA => Malonyl-[acyl-carrier protein]. Malonyl-CoA + Acyl-carrier protein <=> CoA + Malonyl-[acyl-carrier protein] (R01626, EC 2.3.1.39). Catalysed by [acyl-carrier-protein] S-malonyltransferase: fabD (EFS1_2291).
3) From the substrate of step 1: Acetyl-CoA => Acetyl-[acyl-carrier protein]. Reaction R01624. No gene is listed for this step.
4) Acetyl-[acyl-carrier protein] + Malonyl-[acyl-carrier protein] => Acetoacetyl-[acp]. Reaction R04355 (fabF-1, fabF-2), as in step 1 of reaction sequence 1.
  Alternative to steps 3-4: Acetyl-CoA + Malonyl-[acyl-carrier protein] => Acetoacetyl-[acp]. Acetyl-CoA + Malonyl-[acyl-carrier protein] <=> Acetoacetyl-[acp] + CoA + CO2 (R10707, EC 2.3.1.180). Catalysed by 3-oxoacyl-[acyl-carrier-protein] synthase III: fabH (EFS1_2294).

## Further reactions
  Acyl-[acyl-carrier protein] + Malonyl-[acyl-carrier protein] => 3-Oxoacyl-[acyl-carrier protein]. Acyl-[acyl-carrier protein] + Malonyl-[acyl-carrier protein] <=> 3-Oxoacyl-[acyl-carrier protein] + CO2 + Acyl-carrier protein (R02768, EC 2.3.1.179). Catalysed by 3-oxoacyl-[acyl-carrier-protein] synthase II: fabF-1, fabF-2.
  3-Oxoacyl-[acyl-carrier protein] <=> (3R)-3-Hydroxyacyl-[acyl-carrier protein]. (3R)-3-Hydroxyacyl-[acyl-carrier protein] + NADP+ <=> 3-Oxoacyl-[acyl-carrier protein] + NADPH + H+ (R02767, EC 1.1.1.100). Catalysed by 3-oxoacyl-[acyl-carrier protein] reductase: EFS1_1423, fabG-1, fabG-2.
  (3R)-3-Hydroxyacyl-[acyl-carrier protein] <=> trans-2,3-Dehydroacyl-[acyl-carrier protein]. (3R)-3-Hydroxyacyl-[acyl-carrier protein] <=> trans-2,3-Dehydroacyl-[acyl-carrier protein] + H2O (R10208, EC 4.2.1.59). Catalysed by 3-hydroxyacyl-[acyl-carrier-protein] dehydratase: fabZ-2, fabZ-1.
  trans-2,3-Dehydroacyl-[acyl-carrier protein] <=> Acyl-[acyl-carrier protein]. Acyl-[acyl-carrier protein] + NAD+ <=> trans-2,3-Dehydroacyl-[acyl-carrier protein] + NADH + H+ (R01403, EC 1.3.1.9). Catalysed by enoyl-[acyl-carrier protein] reductase I: fabI; enoyl-[acyl-carrier protein] reductase II: fabK.
  trans-2,3-Dehydroacyl-[acyl-carrier protein] <=> Acyl-[acyl-carrier protein]. Acyl-[acyl-carrier protein] + NADP+ <=> trans-2,3-Dehydroacyl-[acyl-carrier protein] + NADPH + H+ (R01404, EC 1.3.1.10). Catalysed by enoyl-[acyl-carrier protein] reductase I: fabI.
  Hexadecanoyl-[acp] + Malonyl-[acyl-carrier protein] => 3-Oxostearoyl-[acp]. Hexadecanoyl-[acp] + Malonyl-[acyl-carrier protein] <=> 3-Oxostearoyl-[acp] + Acyl-carrier protein + CO2 (R07762, EC 2.3.1.179). Catalysed by 3-oxoacyl-[acyl-carrier-protein] synthase II: fabF-1, fabF-2.
  3-Oxostearoyl-[acp] <=> (3R)-3-Hydroxyoctadecanoyl-[acyl-carrier protein]. 3-Oxostearoyl-[acp] + NADPH + H+ <=> (3R)-3-Hydroxyoctadecanoyl-[acyl-carrier protein] + NADP+ (R07763, EC 1.1.1.100). Catalysed by 3-oxoacyl-[acyl-carrier protein] reductase: EFS1_1423, fabG-1, fabG-2.
  (3R)-3-Hydroxyoctadecanoyl-[acyl-carrier protein] <=> (2E)-Octadecenoyl-[acp]. (3R)-3-Hydroxyoctadecanoyl-[acyl-carrier protein] <=> (2E)-Octadecenoyl-[acp] + H2O (R07764, EC 2.3.1.-, 4.2.1.-). Catalysed by 3-hydroxyacyl-[acyl-carrier-protein] dehydratase: fabZ-2, fabZ-1.
  (2E)-Octadecenoyl-[acp] <=> Octadecanoyl-[acyl-carrier protein]. (2E)-Octadecenoyl-[acp] + NADH + H+ <=> Octadecanoyl-[acyl-carrier protein] + NAD+ (R07765, EC 1.3.1.9). Catalysed by enoyl-[acyl-carrier protein] reductase I: fabI; enoyl-[acyl-carrier protein] reductase II: fabK.

This pathway is Fatty acid biosynthesis - Enterococcus faecalis Symbioflor 1.
KEGG pathway efs00061
Class: Metabolism > Lipid metabolism

## Modules complete in this genome
  Fatty acid biosynthesis, initiation (M00082)
  Fatty acid biosynthesis, elongation (M00083)
